One subsystem of AGORA2 Salmonella enterica subsp enterica serovar Enteritidis str 640631, a genome-scale metabolic model of Salmonella enterica subsp enterica serovar Enteritidis str 640631, version 2.01: 20 reactions and 33 genes.

1. 3-deoxy-D-arabino-heptulosonate 7-phosphate synthetase, EC 4.1.2.15
   D-Erythrose 4-phosphate + H2O + Phosphoenolpyruvate → 2-Dehydro-3-deoxy-D-arabino-heptonate 7-phosphate + phosphate  (cytosol)
   Genes: unknown gene and (SEEE0631_RS42700 or SEEE0631_RS29350 or SEEE0631_RS25390) and unknown gene

2. 3-dehydroquinate synthase, EC 4.2.3.4
   2-Dehydro-3-deoxy-D-arabino-heptonate 7-phosphate → 3-Dehydroquinate + phosphate  (cytosol)
   Genes: WP_000439826.1 or SEEE0631_RS37920

3. 3-dehydroquinate dehydratase, irreversible, EC 4.2.1.10
   3-Dehydroquinate → 3-Dehydroshikimate + H2O  (cytosol)
   Genes: SEEE0631_RS29300

4. shikimate dehydrogenase, EC 1.1.1.25
   3-Dehydroshikimate + H+ + NADPH ⇌ NADP+ + Shikimate  (cytosol)
   Genes: SEEE0631_RS24165 or SEEE0631_RS29295 or WP_000166716.1 or SEEE0631_RS26280 or WP_000451194.1 or WP_000383488.1

5. shikimate:NAD+ 3-oxidoreductase
   NAD+ + Shikimate ⇌ 3-Dehydroshikimate + H+ + NADH  (cytosol)
   Genes: WP_000383488.1

6. shikimate kinase, EC 2.7.1.71
   ATP + Shikimate → ADP + H+ + Shikimate 5-phosphate  (cytosol)
   Genes: 887066.3.3011_1.peg or 887066.3.3680_3.peg

7. 3-phosphoshikimate 1-carboxyvinyltransferase, EC 2.5.1.19
   Phosphoenolpyruvate + Shikimate 5-phosphate ⇌ 5-O-(1-Carboxyvinyl)-3-phosphoshikimate + phosphate  (cytosol)
   Genes: 887066.3.2141_6.peg

8. chorismate synthase, EC 4.2.3.5
   5-O-(1-Carboxyvinyl)-3-phosphoshikimate → chorismate + phosphate  (cytosol)
   Genes: 887066.3.1919.peg

9. chorismate mutase, EC 5.4.99.5
   chorismate → Prephenate  (cytosol)
   Genes: 887066.3.4018_10_13.peg or 887066.3.4020_10_23.peg

10. L-arogenate aminotransferase
   L-Arogenate + 2-Oxoglutarate ⇌ L-glutamate + Prephenate  (cytosol)
   Genes: SEEE0631_RS45275 or WP_000581213.1

11. Phenylalanine Transaminase, EC 2.6.1.1, 2.6.1.42, 2.6.1.5, 2.6.1.57, 2.6.1.58, 2.6.1.9
   2-Oxoglutarate + L-phenylalanine ⇌ L-glutamate + keto-phenylpyruvate  (cytosol)
   Genes: 887066.3.1496_20.peg or 887066.3.2161_21.peg or 887066.3.2759_21.peg or 887066.3.2803_21.peg or 887066.3.346_21.peg or 887066.3.4129_21.peg or 887066.3.811_16.peg

12. L-arogenate:2-oxoglutarate aminotransferase, EC 2.6.1.57
   L-Arogenate + Oxaloacetate ⇌ L-aspartate + Prephenate  (cytosol)
   Genes: 887066.3.1496_20.peg or 887066.3.2161_21.peg or 887066.3.2759_21.peg or 887066.3.2803_21.peg or 887066.3.346_21.peg or 887066.3.4129_21.peg or 887066.3.811_16.peg

13. prephenate dehydratase, EC 4.2.1.51
   H+ + Prephenate → CO2 + H2O + keto-phenylpyruvate  (cytosol)
   Genes: 887066.3.4018_10_13.peg

14. L-quinate:NADP+ 3-oxidoreductase
   NADP+ + Quinate ⇌ 3-Dehydroquinate + H+ + NADPH  (cytosol)
   Genes: WP_000383488.1

15. Quinate:NAD+ 5-oxidoreductase
   NAD+ + Quinate ⇌ 3-Dehydroquinate + H+ + NADH  (cytosol)
   Genes: WP_000383488.1

16. 2-hydroxy-6-ketonona-2,4-dienedioic acid hydrolase, EC 3.7.1.-
   H2O + 2-Hydroxy-6-oxonona-2,4-diene-1,9-dioate → H+ + 2-Oxopent-4-enoate + Succinate  (cytosol)
   Genes: SEEE0631_RS30740

17. 2-hydroxy-6-ketononotrienedioate hydrolase, EC 3.7.1.14
   H2O + 2-hydroxy-6-ketononatrienedioate → Fumarate + H+ + 2-Oxopent-4-enoate  (cytosol)
   Genes: SEEE0631_RS30740

18. L-Phenylalanine Carboxy-Lyase, EC 4.1.1.28, 4.1.1.53
   H+ + L-phenylalanine → CO2 + 2-phenylethanamine  (cytosol)
   Genes: SEEE0631_RS25485 or WP_001005548.1

19. Phenethylamine Oxidase, EC 1.4.3.21, 1.4.3.4, 1.4.3.6
   H2O + O2 + 2-phenylethanamine → Hydrogen peroxide + Ammonium + phenylacetaldehyde  (cytosol)
   Genes: WP_001094307.1

20. L-Phenylalanine ammonia-lyase
   L-phenylalanine ⇌ trans-Cinnamate + Ammonium  (cytosol)
   Genes: SEEE0631_RS33205 or WP_001095241.1

Genes: 887066.3.4018_10_13.peg, 887066.3.4020_10_23.peg, 887066.3.1919.peg, SEEE0631_RS42700, SEEE0631_RS29350, SEEE0631_RS25390, WP_000439826.1, SEEE0631_RS37920, SEEE0631_RS29300, SEEE0631_RS30740, SEEE0631_RS45275, WP_000581213.1, 887066.3.1496_20.peg, 887066.3.2161_21.peg, 887066.3.2759_21.peg, 887066.3.2803_21.peg, 887066.3.346_21.peg, 887066.3.4129_21.peg, 887066.3.811_16.peg, WP_001094307.1, SEEE0631_RS25485, WP_001005548.1, 887066.3.2141_6.peg, SEEE0631_RS33205, WP_001095241.1, WP_000383488.1, SEEE0631_RS24165, SEEE0631_RS29295, WP_000166716.1, SEEE0631_RS26280, WP_000451194.1, 887066.3.3011_1.peg, 887066.3.3680_3.peg

Subsystem: Phenylalanine metabolism